E. coli iJR904 (bioasp/meneco-pp): Murein Biosynthesis
Organism: an organism or community that the file does not name
11 reactions.
The model file names no subsystems; reactions are grouped by the subsystem or pathway that their identifiers have in BiGG, VMH, KEGG or MetaCyc, so a group may be only a fragment of its pathway.

1. Murein D,D-carboxypeptidase (murein5px4p) (periplasm), EC 3.4.16.4
   H2O + Two disacharide linked murein units, pentapeptide crosslinked tetrapeptide (A2pm->D-ala) (middle of chain) => Two disacharide linked murein units, tetrapeptide corsslinked tetrapeptide (A2pm->D-ala) (middle of chain) + ala-D  (periplasm)

2. Murein L,D-carboxypeptidase (murein4p4p) (periplasm), EC 3.4.17.13
   H2O + Two linked disacharide tetrapeptide murein units (uncrosslinked, middle of chain) => Two linked disacharide tetrapeptide and tripeptide murein units (uncrosslinked, middle of chain) + ala-D  (periplasm)

3. Murein L,D-carboxypeptidase (murein4p3p) (periplasm), EC 3.4.17.13
   H2O + Two linked disacharide tetrapeptide and tripeptide murein units (uncrosslinked, middle of chain) => Two linked disacharide tripeptide murein units (uncrosslinked, middle of chain) + ala-D  (periplasm)

4. Murein polymerizing transglycosylase
   2 Undecaprenyl-diphospho-N-acetylmuramoyl-(N-acetylglucosamine)-L-ala-D-glu-meso-2,6-diaminopimeloyl-D-ala-D-ala [cytosol] => 2 H+ [cytosol] + 2 Undecaprenyl diphosphate [cytosol] + Two linked disacharide pentapeptide murein units (uncrosslinked, middle of chain) [periplasm]

5. Murein crosslinking transpeptidase 1B:(A2pm->A2pm) (periplasm)
   Two linked disacharide pentapeptide murein units (uncrosslinked, middle of chain) => D-Alanyl-D-alanine + Two disacharide linked murein units, pentapeptide corsslinked tripeptide (A2pm->A2pm) (middle of chain)  (periplasm)

6. Murein L,D-carboxypeptidase (murein5px3p) (periplasm), EC 3.4.17.13
   H2O + Two disacharide linked murein units, pentapeptide corsslinked tripeptide (A2pm->A2pm) (middle of chain) => D-Alanyl-D-alanine + Two disacharide linked murein units, tripeptide crosslinked tripeptide (A2pm->A2pm) (middle of chain)  (periplasm)

7. Murein D,D-carboxypeptidase (murein5p5p) (periplasm), EC 3.4.16.4
   H2O + Two linked disacharide pentapeptide murein units (uncrosslinked, middle of chain) => Two linked disacharide pentapeptide and tetrapeptide murein units (uncrosslinked, middle of chain) + ala-D  (periplasm)

8. Murein L,D-carboxypeptidase (murein5p5p) (periplasm), EC 3.4.17.13
   H2O + Two linked disacharide pentapeptide murein units (uncrosslinked, middle of chain) => D-Alanyl-D-alanine + Two linked disacharide pentapeptide and tripeptide murein units (uncrosslinked, middle of chain)  (periplasm)

9. Murein polymerizing transglycosylase 2 (three linked units)
   Two linked disacharide pentapeptide murein units (uncrosslinked, middle of chain) [periplasm] + Undecaprenyl-diphospho-N-acetylmuramoyl-(N-acetylglucosamine)-L-ala-D-glu-meso-2,6-diaminopimeloyl-D-ala-D-ala [cytosol] => Three linked disacharide pentapeptide murein units (uncrosslinked, middle of chain) [periplasm] + H+ [cytosol] + Undecaprenyl diphosphate [cytosol]

10. Murein crosslinking transpeptidase 1A:(A2pm->D-ala) (periplasm)
   Three linked disacharide pentapeptide murein units (uncrosslinked, middle of chain) => Three disacharide linked murein units (pentapeptide crosslinked tetrapeptide (A2pm->D-ala) tetrapeptide corsslinked tetrapeptide (A2pm->D-ala)) (middle of chain) + 2 ala-D  (periplasm)

11. Murein D,D-carboxypeptidase (murein5px4px4p) (periplasm), EC 3.4.16.4
   H2O + Three disacharide linked murein units (pentapeptide crosslinked tetrapeptide (A2pm->D-ala) tetrapeptide corsslinked tetrapeptide (A2pm->D-ala)) (middle of chain) => Three disacharide linked murein units (tetrapeptide crosslinked tetrapeptide (A2pm->D-ala) & tetrapeptide corsslinked tetrapeptide (A2pm->D-ala)) (middle of chain) + ala-D  (periplasm)